Histidine Metabolism in an organism or community that the file does not name
Subsystem of iECIAI39_1322 (pascalaldo/bigg_models_data), a genome-scale metabolic model of an organism or community that the file does not name. It holds 11 reactions and 10 genes.

1. phosphoribosylpyrophosphate synthetase (PRPPS), EC 2.7.6.1
   alpha-D-Ribose 5-phosphate + ATP <-> 5-Phospho-alpha-D-ribose 1-diphosphate + AMP + H+  (cytosol)
   Genes: ECIAI39_1543

2. ATP phosphoribosyltransferase (ATPPRT), EC 2.4.2.17
   5-Phospho-alpha-D-ribose 1-diphosphate + ATP -> 1-(5-Phosphoribosyl)-ATP + Diphosphate  (cytosol)
   Genes: ECIAI39_0999

3. phosphoribosyl-ATP pyrophosphatase (PRATPP), EC 3.6.1.31
   1-(5-Phosphoribosyl)-ATP + H2O -> 1-(5-Phosphoribosyl)-AMP + H+ + Diphosphate  (cytosol)
   Genes: ECIAI39_0992

4. phosphoribosyl-AMP cyclohydrolase (PRAMPC), EC 3.5.4.19
   H2O + 1-(5-Phosphoribosyl)-AMP -> 1-(5-Phosphoribosyl)-5-[(5-phosphoribosylamino)methylideneamino]imidazole-4-carboxamide  (cytosol)
   Genes: ECIAI39_0992

5. 1-(5-phosphoribosyl)-5-[(5-phosphoribosylamino)methylideneamino)imidazole-4-carboxamide isomerase (PRMICI), EC 5.3.1.16
   1-(5-Phosphoribosyl)-5-[(5-phosphoribosylamino)methylideneamino]imidazole-4-carboxamide <-> 5-[(5-phospho-1-deoxyribulos-1-ylamino)methylideneamino]-1-(5-phosphoribosyl)imidazole-4-carboxamide  (cytosol)
   Genes: ECIAI39_0994

6. Imidazole-glycerol-3-phosphate synthase (IG3PS), EC 2.4.2.-, 4.1.3.-, 4.3.2.
   5-[(5-phospho-1-deoxyribulos-1-ylamino)methylideneamino]-1-(5-phosphoribosyl)imidazole-4-carboxamide + L-Glutamine -> H+ + 5-Amino-1-(5-Phospho-D-ribosyl)imidazole-4-carboxamide + L-Glutamate + D-erythro-1-(Imidazol-4-yl)glycerol 3-phosphate  (cytosol)
   Genes: ECIAI39_0995 and ECIAI39_0993

7. imidazoleglycerol-phosphate dehydratase (IGPDH), EC 4.2.1.19
   D-erythro-1-(Imidazol-4-yl)glycerol 3-phosphate -> H2O + 3-(Imidazol-4-yl)-2-oxopropyl phosphate  (cytosol)
   Genes: ECIAI39_0996

8. histidinol-phosphate transaminase (HSTPT), EC 2.6.1.9
   L-Glutamate + 3-(Imidazol-4-yl)-2-oxopropyl phosphate -> L-Histidinol phosphate + 2-Oxoglutarate  (cytosol)
   Genes: ECIAI39_0997

9. histidinol-phosphatase (HISTP), EC 3.1.3.15
   L-Histidinol phosphate + H2O -> Phosphate + L-Histidinol  (cytosol)
   Genes: ECIAI39_0996

10. histidinol dehydrogenase (HISTD), EC 1.1.1.23
   2 NAD+ + H2O + L-Histidinol -> L-Histidine + 2 NADH + 3 H+  (cytosol)
   Genes: ECIAI39_0998

11. urocanase (URCN), EC 4.2.1.49
   H2O + Urocanate -> 4-Imidazolone-5-propanoate  (cytosol)
   Genes: ECIAI39_0688